AGORA2 Lactobacillus amylovorus GRL 1112: Purine catabolism
Organism: Lactobacillus amylovorus GRL 1112
6 reactions and 9 genes.
Reactions are grouped by the subsystem they have in other AGORA2 strains.

- 5-amino-1-(5-phospho-D-ribosyl)imidazole-4-carboxylate + H+ => 5-amino-1-(5-phospho-D-ribosyl)imidazole + CO2 in the cytoplasm. 5aizc decarboxylase (EC 4.1.1.21), encoded by (g.3001.peg.746 and g.3001.peg.20) or g.3001.peg.746 or g.3001.peg.20. MetaNetX MNXR81638.
- Adenosine + H2O + H+ => Inosine + Ammonium in the cytoplasm. Adenosine Deaminase (EC 3.5.4.4), encoded by g.3001.peg.353. Rhea 24411; KEGG R01560; MetaNetX MNXR95432.
- Adenosine + H2O => Adenine + D-ribose in the cytoplasm. adenosine hydrolase (EC 3.2.2.8), encoded by g.3001.peg.2019 or g.3001.peg.1651. MetaNetX MNXR68287.
- Guanine + H2O + H+ => Ammonium + Xanthine in the cytoplasm. Guanine Deaminase (EC 3.5.4.3), encoded by g.3001.peg.353. Rhea 14668; KEGG R01676; MetaNetX MNXR100464.
- 5-Phospho-alpha-D-ribose 1-diphosphate + Xanthine => Diphosphate + Xanthosine 5-phosphate in the cytoplasm. xanthine phosphoribosyltransferase (EC 2.4.2.22, 2.4.2.8), encoded by 695560.3.263.peg. KEGG R02142; MetaNetX MNXR105243.
- Diphosphate + Xanthosine 5-phosphate <=> 5-Phospho-alpha-D-ribose 1-diphosphate + Xanthine in the cytoplasm. Xanthine phosphoribosyltransferase, reversible (EC 2.4.2.22, 2.4.2.8), encoded by g.3001.peg.1497 or g.3001.peg.368 or g.3001.peg.1300. MetaNetX MNXR70076.

Genes: g.3001.peg.746, g.3001.peg.20, g.3001.peg.353, g.3001.peg.2019, g.3001.peg.1651, 695560.3.263.peg, g.3001.peg.1497, g.3001.peg.368, g.3001.peg.1300